484882.0 (lanl/friendlyNets): Riboflavin metabolism
Organism: Falsiroseomonas stagni
9 reactions and 7 genes.
The model file names no subsystems; reactions are grouped by the subsystem or pathway that their identifiers have in BiGG, VMH, KEGG or MetaCyc, so a group may be only a fragment of its pathway.

- D-Ribulose5-phosphate => Formate + 3-4-dihydroxy-2-butanone4-phosphate + H+ in the cytosol. D-ribulose 5-phosphate formate-lyase (L-3,4-dihydroxybutan-2-one 4-phosphate-forming) (EC 4.1.99.12), encoded by SFK59098.1.
- 4--1-D-Ribitylamino-5-aminouracil + 3-4-dihydroxy-2-butanone4-phosphate => 6-7-Dimethyl-8--1-D-ribityllumazine + 2 H2O + Phosphate + H+ in the cytosol. 5-amino-6-(D-ribitylamino)uracil butanedionetransferase (EC 2.5.1.78), encoded by SFK59109.1.
- H+ + 2 6-7-Dimethyl-8--1-D-ribityllumazine => Riboflavin + 4--1-D-Ribitylamino-5-aminouracil in the cytosol. 6,7-Dimethyl-8-(1-D-ribityl)lumazine:6,7-dimethyl-8-(1-D-ribityl)lumazine 2,3-butanediyltransferase (EC 2.5.1.9), encoded by SFK59086.1.
- Riboflavin + ATP => FMN + ADP + H+ in the cytosol. ATP:riboflavin 5'-phosphotransferase (EC 2.7.1.26), encoded by SFK96992.1.
- ATP + FMN => PPi + FAD in the cytosol. ATP:FMN adenylyltransferase (EC 2.7.7.2), encoded by SFK96992.1.
- 3 H2O + GTP => 2,5-Diamino-6-(5'-phosphoribosylamino)-4-pyrimidineone + PPi + Formate + 3 H+ in the cytosol. GTP 7,8-8,9-dihydrolase (diphosphate-forming) (EC 3.5.4.25), encoded by SFK52945.1 or SFK59098.1.
- H2O + H+ + 2,5-Diamino-6-(5'-phosphoribosylamino)-4-pyrimidineone => 5-Amino-6--5-phosphoribosylaminouracil + NH3 in the cytosol. 2,5-Diamino-6-hydroxy-4-(5-phosphoribosylamino)-pyrimidine 2-aminohydrolase (EC 3.5.4.26), encoded by SFK80111.1 or SFK59072.1.
- 5-Amino-6--5-phosphoribitylaminouracil + NADP <=> NADPH + H+ + 5-Amino-6--5-phosphoribosylaminouracil in the cytosol. 5-amino-6-(5-phosphoribitylamino)uracil:NADP+ 1'-oxidoreductase (EC 1.1.1.193), encoded by SFK80111.1 or SFK59072.1.
- 2,5-diamino-6-ribitylamino-4(3H)-pyrimidinone 5'-phosphate + H2O + H+ => NH3 + 5-Amino-6--5-phosphoribitylaminouracil in the cytosol. 2,5-diamino-6-ribitylamino-4(3H)-pyrimidinone 5'-phosphate deaminase (EC 3.5.4.-), encoded by SFK80111.1 or SFK59072.1.

Genes: SFK59098.1, SFK52945.1, SFK96992.1, SFK59109.1, SFK59086.1, SFK80111.1, SFK59072.1